Path2Models BMID000000142693: Fatty acid elongation
Organism: Staphylococcus aureus subsp. aureus LGA251
8 reactions and 4 genes.
The model assigns no subsystems; reactions are grouped by the KEGG pathway of their KEGG reaction, so a group may be only a fragment of its pathway. Arrows are two-way because the pipeline did not curate directions.

- CoA + 3-oxohexanoyl-CoA ⇌ acetyl-CoA(4-) + butanoyl-CoA in the intracellular. butanoyl-CoA:acetyl-CoA C-butanoyltransferase (EC 2.3.1.155, 2.3.1.16, 2.3.1.9), encoded by SARLGA251_03160 or SARLGA251_05110. KEGG R01177.
- H(+) + NADH(2-) + 3-oxohexanoyl-CoA ⇌ (S)-3-hydroxyhexanoyl-CoA + NAD(+) in the intracellular. (S)-hydroxyhexanoyl-CoA:NAD+ oxidoreductase (EC 1.1.1.211, 1.1.1.35), encoded by SARLGA251_01960. KEGG R04748.
- H(+) + NADH(2-) + 3-oxooctanoyl-CoA ⇌ (S)-3-hydroxyoctanoyl-CoA + NAD(+) in the intracellular. (S)-hydroxyoctanoyl-CoA:NAD+ oxidoreductase (EC 1.1.1.211, 1.1.1.35), encoded by SARLGA251_01960. KEGG R04745.
- H(+) + NADH(2-) + 3-oxodecanoyl-CoA ⇌ (S)-3-hydroxydecanoyl-CoA + NAD(+) in the intracellular. (S)-hydroxydecanoyl-CoA:NAD+ oxidoreductase (EC 1.1.1.211, 1.1.1.35), encoded by SARLGA251_01960. KEGG R04743.
- H(+) + NADH(2-) + 3-oxolauroyl-CoA ⇌ (S)-3-hydroxylauroyl-CoA + NAD(+) in the intracellular. (S)-3-hydroxydodecanoyl-CoA:NAD+ oxidoreductase (EC 1.1.1.211, 1.1.1.35), encoded by SARLGA251_01960. KEGG R04741.
- H(+) + NADH(2-) + 3-oxotetradecanoyl-CoA ⇌ (S)-3-hydroxytetradecanoyl-CoA + NAD(+) in the intracellular. (S)-3-Hydroxytetradecanoyl-CoA:NAD+ oxidoreductase (EC 1.1.1.211, 1.1.1.35), encoded by SARLGA251_01960. KEGG R04739.
- H(+) + NADH(2-) + 3-oxopalmitoyl-CoA(4-) ⇌ NAD(+) + (S)-3-hydroxypalmitoyl-CoA in the intracellular. (S)-3-Hydroxyhexadecanoyl-CoA:NAD+ oxidoreductase (EC 1.1.1.211, 1.1.1.35), encoded by SARLGA251_01960. KEGG R04737.
- H2O + palmitoyl-CoA ⇌ H(+) + palmitate + CoA in the intracellular. Palmitoyl-CoA hydrolase (EC 3.1.2.2, 3.1.2.22), encoded by SARLGA251_01980. KEGG R01274.